Zeatin biosynthesis in Aster yellows witches'-broom phytoplasma (strain AYWB)
Subsystem of Path2Models BMID000000140978, a genome-scale metabolic model of Aster yellows witches'-broom phytoplasma (strain AYWB). It holds 1 reaction and 1 gene.
The model assigns no subsystems; reactions are grouped by the KEGG pathway of their KEGG reaction, so a group may be only a fragment of its pathway. Arrows are two-way because the pipeline did not curate directions.

1. delta2-isopentenyl-diphosphate:tRNA isopentenyltransferase, EC 2.5.1.75, 2.5.1.8
   Dimethylallyl diphosphate + polynucleotide <-> diphosphate(3-) + tRNA containing 6-isopentenyladenosine  (intracellular)
   Genes: AYWB_446